Galactose metabolism in Gardnerella vaginalis ATCC 14018 = JCM 11026
Subsystem of 585528.15 (emmamglass/bacterialvaginosis_interactions), a genome-scale metabolic model of Gardnerella vaginalis ATCC 14018 = JCM 11026. It holds 7 reactions and 18 genes.
The model file names no subsystems; reactions are grouped by the subsystem or pathway that their identifiers have in BiGG, VMH, KEGG or MetaCyc, so a group may be only a fragment of its pathway.
Gene identifiers with a prefix, such as gvg:HMPREF0421_20204, appear to be sequence matches in KEGG and can belong to other species.

1. Sucrose Alpha-Glucohydrolase (rxn33488_c), EC 3.2.1.10, 3.2.1.20, 3.2.1.26
   H2O + Sucrose <=> D-Fructose + ALPHA-D-GLUCOSE  (cytosol)
   Genes: gvg:HMPREF0421_20204 or aft:BBF96_01660 or bfr:BF1397 or ane:AN27039_2097

2. Lactose galactohydrolase (rxn35560_c), EC 3.2.1.108
   beta-Lactose + H2O <=> beta D-Galactose + ALPHA-D-GLUCOSE  (cytosol)
   Genes: alus:STSP2_02529 or gvg:HMPREF0421_21247 or lrs:PX52LOC_03356 or gvg:HMPREF0421_21246 or gvg:HMPREF0421_20100 or bbp:BBPR_0482

3. 4-epimerase (rxn38829_c), EC 5.1.3.2
   UDP-glucose <=> UDP-galactose  (cytosol)
   Genes: con:TQ29_09885 or gvg:HMPREF0421_21174

4. UDPglucose:alpha-D-galactose-1-phosphate uridylyltransferase (rxn00701_c), EC 2.7.7.12
   D-Galactose 1-phosphate + UDP-glucose <=> UDP-galactose + Glucose-1-phosphate  (cytosol)
   Genes: gvg:HMPREF0421_21183 or gvg:HMPREF0421_21097

5. UDP-D-galactopyranose furanomutase (rxn00358_c), EC 5.4.99.9
   UDP-galactose <=> UDP-D-galacto-1,4-furanose  (cytosol)
   Genes: gvg:HMPREF0421_20414 or lacy:A4V08_23345

6. ATP:D-galactose 1-phosphotransferase (rxn34770_c), EC 2.7.1.6
   ATP + Galactose <=> ADP + H+ + D-Galactose 1-phosphate  (cytosol)
   Genes: gvg:HMPREF0421_21182

7. Protein-N(pai)-phosphohistidine:sugar N(pai)-phosphotransferase (rxn15459_c), EC 2.7.1.69
   beta-Lactose + Protein N-pros-phosphohistidine <=> Lactose-6-phosphate + Protein histidine  (cytosol)
   Genes: erm:EYR00_14535

Genes: gvg:HMPREF0421_20204, aft:BBF96_01660, bfr:BF1397, ane:AN27039_2097, alus:STSP2_02529, gvg:HMPREF0421_21247, lrs:PX52LOC_03356, gvg:HMPREF0421_21246, gvg:HMPREF0421_20100, bbp:BBPR_0482, gvg:HMPREF0421_21183, gvg:HMPREF0421_21097, gvg:HMPREF0421_20414, lacy:A4V08_23345, con:TQ29_09885, gvg:HMPREF0421_21174, gvg:HMPREF0421_21182, erm:EYR00_14535